One subsystem of matlab_r5 (LabFisUFV/lista-GEM), a genome-scale metabolic model of an organism or community that the file does not name: 955 reactions and 207 genes (part 4 of 6).
The model file names no subsystems; reactions are grouped by the subsystem or pathway that their identifiers have in BiGG, VMH, KEGG or MetaCyc, so a group may be only a fragment of its pathway.

reaction | equation | compartment | EC | gene rule | PMID
1-phosphatidyl-1D-myo-inositol (1-18:0, 2-18:1) transport, ER membrane-Golgi membrane | 1-phosphatidyl-1D-myo-inositol (1-18:0, 2-18:1) [endoplasmic reticulum membrane] <=> 1-phosphatidyl-1D-myo-inositol (1-18:0, 2-18:1) [Golgi membrane] | several | - | - | -
IPC synthase (PI (1-18:0, 2-18:1) ceramide-1 (C24)) | 1-phosphatidyl-1D-myo-inositol (1-18:0, 2-18:1) [Golgi membrane] + ceramide-1 (C24) [Golgi] => inositol-P-ceramide A (C24) [Golgi] + diglyceride (1-18:0, 2-18:1) [Golgi membrane] | several | - | RHTO_02119 and RHTO_06200 | -
diglyceride (1-18:0, 2-18:1) transport, ER membrane-Golgi membrane | diglyceride (1-18:0, 2-18:1) [endoplasmic reticulum membrane] <=> diglyceride (1-18:0, 2-18:1) [Golgi membrane] | several | - | - | -
IPC synthase (PI (1-18:0, 2-18:1) ceramide-1 (C26)) | 1-phosphatidyl-1D-myo-inositol (1-18:0, 2-18:1) [Golgi membrane] + ceramide-1 (C26) [Golgi] => inositol-P-ceramide A (C26) [Golgi] + diglyceride (1-18:0, 2-18:1) [Golgi membrane] | several | - | RHTO_02119 and RHTO_06200 | -
1-phosphatidyl-1D-myo-inositol (1-18:0, 2-18:2) transport, ER membrane-Golgi membrane | 1-phosphatidyl-1D-myo-inositol (1-18:0, 2-18:2) [endoplasmic reticulum membrane] <=> 1-phosphatidyl-1D-myo-inositol (1-18:0, 2-18:2) [Golgi membrane] | several | - | - | -
IPC synthase (PI (1-18:0, 2-18:2) ceramide-1 (C24)) | 1-phosphatidyl-1D-myo-inositol (1-18:0, 2-18:2) [Golgi membrane] + ceramide-1 (C24) [Golgi] => diglyceride (1-18:0, 2-18:2) [Golgi membrane] + inositol-P-ceramide A (C24) [Golgi] | several | - | RHTO_02119 and RHTO_06200 | -
diglyceride (1-18:0, 2-18:2) transport, ER membrane-Golgi membrane | diglyceride (1-18:0, 2-18:2) [endoplasmic reticulum membrane] <=> diglyceride (1-18:0, 2-18:2) [Golgi membrane] | several | - | - | -
IPC synthase (PI (1-18:0, 2-18:2) ceramide-1 (C26)) | 1-phosphatidyl-1D-myo-inositol (1-18:0, 2-18:2) [Golgi membrane] + ceramide-1 (C26) [Golgi] => diglyceride (1-18:0, 2-18:2) [Golgi membrane] + inositol-P-ceramide A (C26) [Golgi] | several | - | RHTO_02119 and RHTO_06200 | -
1-phosphatidyl-1D-myo-inositol (1-18:0, 2-18:3) transport, ER membrane-Golgi membrane | 1-phosphatidyl-1D-myo-inositol (1-18:0, 2-18:3) [endoplasmic reticulum membrane] <=> 1-phosphatidyl-1D-myo-inositol (1-18:0, 2-18:3) [Golgi membrane] | several | - | - | -
IPC synthase (PI (1-18:0, 2-18:3) ceramide-1 (C24)) | 1-phosphatidyl-1D-myo-inositol (1-18:0, 2-18:3) [Golgi membrane] + ceramide-1 (C24) [Golgi] => diglyceride (1-18:0, 2-18:3) [Golgi membrane] + inositol-P-ceramide A (C24) [Golgi] | several | - | RHTO_02119 and RHTO_06200 | -
diglyceride (1-18:0, 2-18:3) transport, ER membrane-Golgi membrane | diglyceride (1-18:0, 2-18:3) [endoplasmic reticulum membrane] <=> diglyceride (1-18:0, 2-18:3) [Golgi membrane] | several | - | - | -
IPC synthase (PI (1-18:0, 2-18:3) ceramide-1 (C26)) | 1-phosphatidyl-1D-myo-inositol (1-18:0, 2-18:3) [Golgi membrane] + ceramide-1 (C26) [Golgi] => diglyceride (1-18:0, 2-18:3) [Golgi membrane] + inositol-P-ceramide A (C26) [Golgi] | several | - | RHTO_02119 and RHTO_06200 | -
1-phosphatidyl-1D-myo-inositol (1-16:0, 2-16:1) transport, ER membrane-Golgi membrane | 1-phosphatidyl-1D-myo-inositol (1-16:0, 2-16:1) [endoplasmic reticulum membrane] <=> 1-phosphatidyl-1D-myo-inositol (1-16:0, 2-16:1) [Golgi membrane] | several | - | - | -
IPC synthase (PI (1-16:0, 2-16:1) ceramide-1 (C24)) | ceramide-1 (C24) [Golgi] + 1-phosphatidyl-1D-myo-inositol (1-16:0, 2-16:1) [Golgi membrane] => inositol-P-ceramide A (C24) [Golgi] + diglyceride (1-16:0, 2-16:1) [Golgi membrane] | several | - | RHTO_02119 and RHTO_06200 | -
diglyceride (1-16:0, 2-16:1) transport, ER membrane-Golgi membrane | diglyceride (1-16:0, 2-16:1) [endoplasmic reticulum membrane] <=> diglyceride (1-16:0, 2-16:1) [Golgi membrane] | several | - | - | -
IPC synthase (PI (1-16:0, 2-16:1) ceramide-1 (C26)) | ceramide-1 (C26) [Golgi] + 1-phosphatidyl-1D-myo-inositol (1-16:0, 2-16:1) [Golgi membrane] => inositol-P-ceramide A (C26) [Golgi] + diglyceride (1-16:0, 2-16:1) [Golgi membrane] | several | - | RHTO_02119 and RHTO_06200 | -
1-phosphatidyl-1D-myo-inositol (1-18:0, 2-16:1) transport, ER membrane-Golgi membrane | 1-phosphatidyl-1D-myo-inositol (1-18:0, 2-16:1) [endoplasmic reticulum membrane] <=> 1-phosphatidyl-1D-myo-inositol (1-18:0, 2-16:1) [Golgi membrane] | several | - | - | -
IPC synthase (PI (1-18:0, 2-16:1) ceramide-1 (C24)) | ceramide-1 (C24) [Golgi] + 1-phosphatidyl-1D-myo-inositol (1-18:0, 2-16:1) [Golgi membrane] => inositol-P-ceramide A (C24) [Golgi] + diglyceride (1-18:0, 2-16:1) [Golgi membrane] | several | - | RHTO_02119 and RHTO_06200 | -
diglyceride (1-18:0, 2-16:1) transport, ER membrane-Golgi membrane | diglyceride (1-18:0, 2-16:1) [endoplasmic reticulum membrane] <=> diglyceride (1-18:0, 2-16:1) [Golgi membrane] | several | - | - | -
IPC synthase (PI (1-18:0, 2-16:1) ceramide-1 (C26)) | ceramide-1 (C26) [Golgi] + 1-phosphatidyl-1D-myo-inositol (1-18:0, 2-16:1) [Golgi membrane] => inositol-P-ceramide A (C26) [Golgi] + diglyceride (1-18:0, 2-16:1) [Golgi membrane] | several | - | RHTO_02119 and RHTO_06200 | -
1-phosphatidyl-1D-myo-inositol (1-16:0, 2-18:1) transport, ER membrane-nucleus | 1-phosphatidyl-1D-myo-inositol (1-16:0, 2-18:1) [endoplasmic reticulum membrane] <=> 1-phosphatidyl-1D-myo-inositol (1-16:0, 2-18:1) [nucleus] | several | - | - | -
1-phosphatidyl-1D-myo-inositol (1-16:0, 2-18:2) transport, ER membrane-nucleus | 1-phosphatidyl-1D-myo-inositol (1-16:0, 2-18:2) [endoplasmic reticulum membrane] <=> 1-phosphatidyl-1D-myo-inositol (1-16:0, 2-18:2) [nucleus] | several | - | - | -
1-phosphatidyl-1D-myo-inositol (1-16:0, 2-18:3) transport, ER membrane-nucleus | 1-phosphatidyl-1D-myo-inositol (1-16:0, 2-18:3) [endoplasmic reticulum membrane] <=> 1-phosphatidyl-1D-myo-inositol (1-16:0, 2-18:3) [nucleus] | several | - | - | -
1-phosphatidyl-1D-myo-inositol (1-18:0, 2-18:1) transport, ER membrane-nucleus | 1-phosphatidyl-1D-myo-inositol (1-18:0, 2-18:1) [endoplasmic reticulum membrane] <=> 1-phosphatidyl-1D-myo-inositol (1-18:0, 2-18:1) [nucleus] | several | - | - | -
1-phosphatidyl-1D-myo-inositol (1-18:0, 2-18:2) transport, ER membrane-nucleus | 1-phosphatidyl-1D-myo-inositol (1-18:0, 2-18:2) [endoplasmic reticulum membrane] <=> 1-phosphatidyl-1D-myo-inositol (1-18:0, 2-18:2) [nucleus] | several | - | - | -
1-phosphatidyl-1D-myo-inositol (1-18:0, 2-18:3) transport, ER membrane-nucleus | 1-phosphatidyl-1D-myo-inositol (1-18:0, 2-18:3) [endoplasmic reticulum membrane] <=> 1-phosphatidyl-1D-myo-inositol (1-18:0, 2-18:3) [nucleus] | several | - | - | -
1-phosphatidyl-1D-myo-inositol (1-16:0, 2-16:1) transport, ER membrane-nucleus | 1-phosphatidyl-1D-myo-inositol (1-16:0, 2-16:1) [endoplasmic reticulum membrane] <=> 1-phosphatidyl-1D-myo-inositol (1-16:0, 2-16:1) [nucleus] | several | - | - | -
1-phosphatidyl-1D-myo-inositol (1-18:0, 2-16:1) transport, ER membrane-nucleus | 1-phosphatidyl-1D-myo-inositol (1-18:0, 2-16:1) [endoplasmic reticulum membrane] <=> 1-phosphatidyl-1D-myo-inositol (1-18:0, 2-16:1) [nucleus] | several | - | - | -
1-phosphatidyl-1D-myo-inositol (1-16:0, 2-18:1) transport, ER membrane-vacuolar membrane | 1-phosphatidyl-1D-myo-inositol (1-16:0, 2-18:1) [endoplasmic reticulum membrane] <=> 1-phosphatidyl-1D-myo-inositol (1-16:0, 2-18:1) [vacuolar membrane] | several | - | - | -
1-phosphatidyl-1D-myo-inositol (1-16:0, 2-18:2) transport, ER membrane-vacuolar membrane | 1-phosphatidyl-1D-myo-inositol (1-16:0, 2-18:2) [endoplasmic reticulum membrane] <=> 1-phosphatidyl-1D-myo-inositol (1-16:0, 2-18:2) [vacuolar membrane] | several | - | - | -
1-phosphatidyl-1D-myo-inositol (1-16:0, 2-18:3) transport, ER membrane-vacuolar membrane | 1-phosphatidyl-1D-myo-inositol (1-16:0, 2-18:3) [endoplasmic reticulum membrane] <=> 1-phosphatidyl-1D-myo-inositol (1-16:0, 2-18:3) [vacuolar membrane] | several | - | - | -
1-phosphatidyl-1D-myo-inositol (1-18:0, 2-18:1) transport, ER membrane-vacuolar membrane | 1-phosphatidyl-1D-myo-inositol (1-18:0, 2-18:1) [endoplasmic reticulum membrane] <=> 1-phosphatidyl-1D-myo-inositol (1-18:0, 2-18:1) [vacuolar membrane] | several | - | - | -
1-phosphatidyl-1D-myo-inositol (1-18:0, 2-18:2) transport, ER membrane-vacuolar membrane | 1-phosphatidyl-1D-myo-inositol (1-18:0, 2-18:2) [endoplasmic reticulum membrane] <=> 1-phosphatidyl-1D-myo-inositol (1-18:0, 2-18:2) [vacuolar membrane] | several | - | - | -
1-phosphatidyl-1D-myo-inositol (1-18:0, 2-18:3) transport, ER membrane-vacuolar membrane | 1-phosphatidyl-1D-myo-inositol (1-18:0, 2-18:3) [endoplasmic reticulum membrane] <=> 1-phosphatidyl-1D-myo-inositol (1-18:0, 2-18:3) [vacuolar membrane] | several | - | - | -
1-phosphatidyl-1D-myo-inositol (1-16:0, 2-16:1) transport, ER membrane-vacuolar membrane | 1-phosphatidyl-1D-myo-inositol (1-16:0, 2-16:1) [endoplasmic reticulum membrane] <=> 1-phosphatidyl-1D-myo-inositol (1-16:0, 2-16:1) [vacuolar membrane] | several | - | - | -
1-phosphatidyl-1D-myo-inositol (1-18:0, 2-16:1) transport, ER membrane-vacuolar membrane | 1-phosphatidyl-1D-myo-inositol (1-18:0, 2-16:1) [endoplasmic reticulum membrane] <=> 1-phosphatidyl-1D-myo-inositol (1-18:0, 2-16:1) [vacuolar membrane] | several | - | - | -
1-phosphatidyl-1D-myo-inositol 3,5-bisphosphate (1-16:0, 2-18:1) transport, vacuolar membrane-cytoplasm | 1-phosphatidyl-1D-myo-inositol 3,5-bisphosphate (1-16:0, 2-18:1) [vacuolar membrane] <=> 1-phosphatidyl-1D-myo-inositol 3,5-bisphosphate (1-16:0, 2-18:1) [cytoplasm] | several | - | - | -
1-phosphatidyl-1D-myo-inositol 3,5-bisphosphate (1-16:0, 2-18:2) transport, vacuolar membrane-cytoplasm | 1-phosphatidyl-1D-myo-inositol 3,5-bisphosphate (1-16:0, 2-18:2) [vacuolar membrane] <=> 1-phosphatidyl-1D-myo-inositol 3,5-bisphosphate (1-16:0, 2-18:2) [cytoplasm] | several | - | - | -
1-phosphatidyl-1D-myo-inositol 3,5-bisphosphate (1-16:0, 2-18:3) transport, vacuolar membrane-cytoplasm | 1-phosphatidyl-1D-myo-inositol 3,5-bisphosphate (1-16:0, 2-18:3) [vacuolar membrane] <=> 1-phosphatidyl-1D-myo-inositol 3,5-bisphosphate (1-16:0, 2-18:3) [cytoplasm] | several | - | - | -
1-phosphatidyl-1D-myo-inositol 3,5-bisphosphate (1-18:0, 2-18:1) transport, vacuolar membrane-cytoplasm | 1-phosphatidyl-1D-myo-inositol 3,5-bisphosphate (1-18:0, 2-18:1) [vacuolar membrane] <=> 1-phosphatidyl-1D-myo-inositol 3,5-bisphosphate (1-18:0, 2-18:1) [cytoplasm] | several | - | - | -
1-phosphatidyl-1D-myo-inositol 3,5-bisphosphate (1-18:0, 2-18:2) transport, vacuolar membrane-cytoplasm | 1-phosphatidyl-1D-myo-inositol 3,5-bisphosphate (1-18:0, 2-18:2) [vacuolar membrane] <=> 1-phosphatidyl-1D-myo-inositol 3,5-bisphosphate (1-18:0, 2-18:2) [cytoplasm] | several | - | - | -
1-phosphatidyl-1D-myo-inositol 3,5-bisphosphate (1-18:0, 2-18:3) transport, vacuolar membrane-cytoplasm | 1-phosphatidyl-1D-myo-inositol 3,5-bisphosphate (1-18:0, 2-18:3) [vacuolar membrane] <=> 1-phosphatidyl-1D-myo-inositol 3,5-bisphosphate (1-18:0, 2-18:3) [cytoplasm] | several | - | - | -
1-phosphatidyl-1D-myo-inositol 3,5-bisphosphate (1-16:0, 2-16:1) transport, vacuolar membrane-cytoplasm | 1-phosphatidyl-1D-myo-inositol 3,5-bisphosphate (1-16:0, 2-16:1) [vacuolar membrane] <=> 1-phosphatidyl-1D-myo-inositol 3,5-bisphosphate (1-16:0, 2-16:1) [cytoplasm] | several | - | - | -
1-phosphatidyl-1D-myo-inositol 3,5-bisphosphate (1-18:0, 2-16:1) transport, vacuolar membrane-cytoplasm | 1-phosphatidyl-1D-myo-inositol 3,5-bisphosphate (1-18:0, 2-16:1) [vacuolar membrane] <=> 1-phosphatidyl-1D-myo-inositol 3,5-bisphosphate (1-18:0, 2-16:1) [cytoplasm] | several | - | - | -
1-phosphatidyl-1D-myo-inositol 3,5-bisphosphate (1-16:0, 2-18:1) transport, vacuolar membrane-cell envelope | 1-phosphatidyl-1D-myo-inositol 3,5-bisphosphate (1-16:0, 2-18:1) [vacuolar membrane] <=> 1-phosphatidyl-1D-myo-inositol 3,5-bisphosphate (1-16:0, 2-18:1) [cell envelope] | several | - | - | -
1-phosphatidyl-1D-myo-inositol 3,5-bisphosphate (1-16:0, 2-18:2) transport, vacuolar membrane-cell envelope | 1-phosphatidyl-1D-myo-inositol 3,5-bisphosphate (1-16:0, 2-18:2) [vacuolar membrane] <=> 1-phosphatidyl-1D-myo-inositol 3,5-bisphosphate (1-16:0, 2-18:2) [cell envelope] | several | - | - | -
1-phosphatidyl-1D-myo-inositol 3,5-bisphosphate (1-16:0, 2-18:3) transport, vacuolar membrane-cell envelope | 1-phosphatidyl-1D-myo-inositol 3,5-bisphosphate (1-16:0, 2-18:3) [vacuolar membrane] <=> 1-phosphatidyl-1D-myo-inositol 3,5-bisphosphate (1-16:0, 2-18:3) [cell envelope] | several | - | - | -
1-phosphatidyl-1D-myo-inositol 3,5-bisphosphate (1-18:0, 2-18:1) transport, vacuolar membrane-cell envelope | 1-phosphatidyl-1D-myo-inositol 3,5-bisphosphate (1-18:0, 2-18:1) [vacuolar membrane] <=> 1-phosphatidyl-1D-myo-inositol 3,5-bisphosphate (1-18:0, 2-18:1) [cell envelope] | several | - | - | -
1-phosphatidyl-1D-myo-inositol 3,5-bisphosphate (1-18:0, 2-18:2) transport, vacuolar membrane-cell envelope | 1-phosphatidyl-1D-myo-inositol 3,5-bisphosphate (1-18:0, 2-18:2) [vacuolar membrane] <=> 1-phosphatidyl-1D-myo-inositol 3,5-bisphosphate (1-18:0, 2-18:2) [cell envelope] | several | - | - | -
1-phosphatidyl-1D-myo-inositol 3,5-bisphosphate (1-18:0, 2-18:3) transport, vacuolar membrane-cell envelope | 1-phosphatidyl-1D-myo-inositol 3,5-bisphosphate (1-18:0, 2-18:3) [vacuolar membrane] <=> 1-phosphatidyl-1D-myo-inositol 3,5-bisphosphate (1-18:0, 2-18:3) [cell envelope] | several | - | - | -
1-phosphatidyl-1D-myo-inositol 3,5-bisphosphate (1-16:0, 2-16:1) transport, vacuolar membrane-cell envelope | 1-phosphatidyl-1D-myo-inositol 3,5-bisphosphate (1-16:0, 2-16:1) [vacuolar membrane] <=> 1-phosphatidyl-1D-myo-inositol 3,5-bisphosphate (1-16:0, 2-16:1) [cell envelope] | several | - | - | -
1-phosphatidyl-1D-myo-inositol 3,5-bisphosphate (1-18:0, 2-16:1) transport, vacuolar membrane-cell envelope | 1-phosphatidyl-1D-myo-inositol 3,5-bisphosphate (1-18:0, 2-16:1) [vacuolar membrane] <=> 1-phosphatidyl-1D-myo-inositol 3,5-bisphosphate (1-18:0, 2-16:1) [cell envelope] | several | - | - | -
1-phosphatidyl-1D-myo-inositol 3-phosphate (1-16:0, 2-18:1) transport, vacuolar membrane-endoplasmic reticulum membrane | 1-phosphatidyl-1D-myo-inositol 3-phosphate (1-16:0, 2-18:1) [vacuolar membrane] <=> 1-phosphatidyl-1D-myo-inositol 3-phosphate (1-16:0, 2-18:1) [endoplasmic reticulum membrane] | several | - | - | -
1-phosphatidyl-1D-myo-inositol 3-phosphate (1-16:0, 2-18:2) transport, vacuolar membrane-endoplasmic reticulum membrane | 1-phosphatidyl-1D-myo-inositol 3-phosphate (1-16:0, 2-18:2) [vacuolar membrane] <=> 1-phosphatidyl-1D-myo-inositol 3-phosphate (1-16:0, 2-18:2) [endoplasmic reticulum membrane] | several | - | - | -
1-phosphatidyl-1D-myo-inositol 3-phosphate (1-16:0, 2-18:3) transport, vacuolar membrane-endoplasmic reticulum membrane | 1-phosphatidyl-1D-myo-inositol 3-phosphate (1-16:0, 2-18:3) [vacuolar membrane] <=> 1-phosphatidyl-1D-myo-inositol 3-phosphate (1-16:0, 2-18:3) [endoplasmic reticulum membrane] | several | - | - | -
1-phosphatidyl-1D-myo-inositol 3-phosphate (1-18:0, 2-18:1) transport, vacuolar membrane-endoplasmic reticulum membrane | 1-phosphatidyl-1D-myo-inositol 3-phosphate (1-18:0, 2-18:1) [vacuolar membrane] <=> 1-phosphatidyl-1D-myo-inositol 3-phosphate (1-18:0, 2-18:1) [endoplasmic reticulum membrane] | several | - | - | -
1-phosphatidyl-1D-myo-inositol 3-phosphate (1-18:0, 2-18:2) transport, vacuolar membrane-endoplasmic reticulum membrane | 1-phosphatidyl-1D-myo-inositol 3-phosphate (1-18:0, 2-18:2) [vacuolar membrane] <=> 1-phosphatidyl-1D-myo-inositol 3-phosphate (1-18:0, 2-18:2) [endoplasmic reticulum membrane] | several | - | - | -
1-phosphatidyl-1D-myo-inositol 3-phosphate (1-18:0, 2-18:3) transport, vacuolar membrane-endoplasmic reticulum membrane | 1-phosphatidyl-1D-myo-inositol 3-phosphate (1-18:0, 2-18:3) [vacuolar membrane] <=> 1-phosphatidyl-1D-myo-inositol 3-phosphate (1-18:0, 2-18:3) [endoplasmic reticulum membrane] | several | - | - | -
1-phosphatidyl-1D-myo-inositol 3-phosphate (1-16:0, 2-16:1) transport, vacuolar membrane-endoplasmic reticulum membrane | 1-phosphatidyl-1D-myo-inositol 3-phosphate (1-16:0, 2-16:1) [vacuolar membrane] <=> 1-phosphatidyl-1D-myo-inositol 3-phosphate (1-16:0, 2-16:1) [endoplasmic reticulum membrane] | several | - | - | -
1-phosphatidyl-1D-myo-inositol 3-phosphate (1-18:0, 2-16:1) transport, vacuolar membrane-endoplasmic reticulum membrane | 1-phosphatidyl-1D-myo-inositol 3-phosphate (1-18:0, 2-16:1) [vacuolar membrane] <=> 1-phosphatidyl-1D-myo-inositol 3-phosphate (1-18:0, 2-16:1) [endoplasmic reticulum membrane] | several | - | - | -
1-phosphatidyl-1D-myo-inositol 3-phosphate (1-16:0, 2-18:1) transport, vacuolar membrane-Golgi membrane | 1-phosphatidyl-1D-myo-inositol 3-phosphate (1-16:0, 2-18:1) [vacuolar membrane] <=> 1-phosphatidyl-1D-myo-inositol 3-phosphate (1-16:0, 2-18:1) [Golgi membrane] | several | - | - | -
1-phosphatidyl-1D-myo-inositol 3-phosphate (1-16:0, 2-18:2) transport, vacuolar membrane-Golgi membrane | 1-phosphatidyl-1D-myo-inositol 3-phosphate (1-16:0, 2-18:2) [vacuolar membrane] <=> 1-phosphatidyl-1D-myo-inositol 3-phosphate (1-16:0, 2-18:2) [Golgi membrane] | several | - | - | -
1-phosphatidyl-1D-myo-inositol 3-phosphate (1-16:0, 2-18:3) transport, vacuolar membrane-Golgi membrane | 1-phosphatidyl-1D-myo-inositol 3-phosphate (1-16:0, 2-18:3) [vacuolar membrane] <=> 1-phosphatidyl-1D-myo-inositol 3-phosphate (1-16:0, 2-18:3) [Golgi membrane] | several | - | - | -
1-phosphatidyl-1D-myo-inositol 3-phosphate (1-18:0, 2-18:1) transport, vacuolar membrane-Golgi membrane | 1-phosphatidyl-1D-myo-inositol 3-phosphate (1-18:0, 2-18:1) [vacuolar membrane] <=> 1-phosphatidyl-1D-myo-inositol 3-phosphate (1-18:0, 2-18:1) [Golgi membrane] | several | - | - | -
1-phosphatidyl-1D-myo-inositol 3-phosphate (1-18:0, 2-18:2) transport, vacuolar membrane-Golgi membrane | 1-phosphatidyl-1D-myo-inositol 3-phosphate (1-18:0, 2-18:2) [vacuolar membrane] <=> 1-phosphatidyl-1D-myo-inositol 3-phosphate (1-18:0, 2-18:2) [Golgi membrane] | several | - | - | -
1-phosphatidyl-1D-myo-inositol 3-phosphate (1-18:0, 2-18:3) transport, vacuolar membrane-Golgi membrane | 1-phosphatidyl-1D-myo-inositol 3-phosphate (1-18:0, 2-18:3) [vacuolar membrane] <=> 1-phosphatidyl-1D-myo-inositol 3-phosphate (1-18:0, 2-18:3) [Golgi membrane] | several | - | - | -
1-phosphatidyl-1D-myo-inositol 3-phosphate (1-16:0, 2-16:1) transport, vacuolar membrane-Golgi membrane | 1-phosphatidyl-1D-myo-inositol 3-phosphate (1-16:0, 2-16:1) [vacuolar membrane] <=> 1-phosphatidyl-1D-myo-inositol 3-phosphate (1-16:0, 2-16:1) [Golgi membrane] | several | - | - | -
1-phosphatidyl-1D-myo-inositol 3-phosphate (1-18:0, 2-16:1) transport, vacuolar membrane-Golgi membrane | 1-phosphatidyl-1D-myo-inositol 3-phosphate (1-18:0, 2-16:1) [vacuolar membrane] <=> 1-phosphatidyl-1D-myo-inositol 3-phosphate (1-18:0, 2-16:1) [Golgi membrane] | several | - | - | -
1-phosphatidyl-1D-myo-inositol 4,5-bisphosphate (1-16:0, 2-18:1) transport, cytoplasm-cell envelope | 1-phosphatidyl-1D-myo-inositol 4,5-bisphosphate (1-16:0, 2-18:1) [cytoplasm] <=> 1-phosphatidyl-1D-myo-inositol 4,5-bisphosphate (1-16:0, 2-18:1) [cell envelope] | several | - | - | -
1-phosphatidyl-1D-myo-inositol 4,5-bisphosphate (1-16:0, 2-18:2) transport, cytoplasm-cell envelope | 1-phosphatidyl-1D-myo-inositol 4,5-bisphosphate (1-16:0, 2-18:2) [cytoplasm] <=> 1-phosphatidyl-1D-myo-inositol 4,5-bisphosphate (1-16:0, 2-18:2) [cell envelope] | several | - | - | -
1-phosphatidyl-1D-myo-inositol 4,5-bisphosphate (1-16:0, 2-18:3) transport, cytoplasm-cell envelope | 1-phosphatidyl-1D-myo-inositol 4,5-bisphosphate (1-16:0, 2-18:3) [cytoplasm] <=> 1-phosphatidyl-1D-myo-inositol 4,5-bisphosphate (1-16:0, 2-18:3) [cell envelope] | several | - | - | -
1-phosphatidyl-1D-myo-inositol 4,5-bisphosphate (1-18:0, 2-18:1) transport, cytoplasm-cell envelope | 1-phosphatidyl-1D-myo-inositol 4,5-bisphosphate (1-18:0, 2-18:1) [cytoplasm] <=> 1-phosphatidyl-1D-myo-inositol 4,5-bisphosphate (1-18:0, 2-18:1) [cell envelope] | several | - | - | -
1-phosphatidyl-1D-myo-inositol 4,5-bisphosphate (1-18:0, 2-18:2) transport, cytoplasm-cell envelope | 1-phosphatidyl-1D-myo-inositol 4,5-bisphosphate (1-18:0, 2-18:2) [cytoplasm] <=> 1-phosphatidyl-1D-myo-inositol 4,5-bisphosphate (1-18:0, 2-18:2) [cell envelope] | several | - | - | -
1-phosphatidyl-1D-myo-inositol 4,5-bisphosphate (1-18:0, 2-18:3) transport, cytoplasm-cell envelope | 1-phosphatidyl-1D-myo-inositol 4,5-bisphosphate (1-18:0, 2-18:3) [cytoplasm] <=> 1-phosphatidyl-1D-myo-inositol 4,5-bisphosphate (1-18:0, 2-18:3) [cell envelope] | several | - | - | -
1-phosphatidyl-1D-myo-inositol 4,5-bisphosphate (1-16:0, 2-16:1) transport, cytoplasm-cell envelope | 1-phosphatidyl-1D-myo-inositol 4,5-bisphosphate (1-16:0, 2-16:1) [cytoplasm] <=> 1-phosphatidyl-1D-myo-inositol 4,5-bisphosphate (1-16:0, 2-16:1) [cell envelope] | several | - | - | -
1-phosphatidyl-1D-myo-inositol 4,5-bisphosphate (1-18:0, 2-16:1) transport, cytoplasm-cell envelope | 1-phosphatidyl-1D-myo-inositol 4,5-bisphosphate (1-18:0, 2-16:1) [cytoplasm] <=> 1-phosphatidyl-1D-myo-inositol 4,5-bisphosphate (1-18:0, 2-16:1) [cell envelope] | several | - | - | -
1-phosphatidyl-1D-myo-inositol 4,5-bisphosphate (1-16:0, 2-18:1) transport, cytoplasm-endoplasmic reticulum membrane | 1-phosphatidyl-1D-myo-inositol 4,5-bisphosphate (1-16:0, 2-18:1) [cytoplasm] <=> 1-phosphatidyl-1D-myo-inositol 4,5-bisphosphate (1-16:0, 2-18:1) [endoplasmic reticulum membrane] | several | - | - | -
1-phosphatidyl-1D-myo-inositol 4,5-bisphosphate (1-16:0, 2-18:2) transport, cytoplasm-endoplasmic reticulum membrane | 1-phosphatidyl-1D-myo-inositol 4,5-bisphosphate (1-16:0, 2-18:2) [cytoplasm] <=> 1-phosphatidyl-1D-myo-inositol 4,5-bisphosphate (1-16:0, 2-18:2) [endoplasmic reticulum membrane] | several | - | - | -
1-phosphatidyl-1D-myo-inositol 4,5-bisphosphate (1-16:0, 2-18:3) transport, cytoplasm-endoplasmic reticulum membrane | 1-phosphatidyl-1D-myo-inositol 4,5-bisphosphate (1-16:0, 2-18:3) [cytoplasm] <=> 1-phosphatidyl-1D-myo-inositol 4,5-bisphosphate (1-16:0, 2-18:3) [endoplasmic reticulum membrane] | several | - | - | -
1-phosphatidyl-1D-myo-inositol 4,5-bisphosphate (1-18:0, 2-18:1) transport, cytoplasm-endoplasmic reticulum membrane | 1-phosphatidyl-1D-myo-inositol 4,5-bisphosphate (1-18:0, 2-18:1) [cytoplasm] <=> 1-phosphatidyl-1D-myo-inositol 4,5-bisphosphate (1-18:0, 2-18:1) [endoplasmic reticulum membrane] | several | - | - | -
1-phosphatidyl-1D-myo-inositol 4,5-bisphosphate (1-18:0, 2-18:2) transport, cytoplasm-endoplasmic reticulum membrane | 1-phosphatidyl-1D-myo-inositol 4,5-bisphosphate (1-18:0, 2-18:2) [cytoplasm] <=> 1-phosphatidyl-1D-myo-inositol 4,5-bisphosphate (1-18:0, 2-18:2) [endoplasmic reticulum membrane] | several | - | - | -
1-phosphatidyl-1D-myo-inositol 4,5-bisphosphate (1-18:0, 2-18:3) transport, cytoplasm-endoplasmic reticulum membrane | 1-phosphatidyl-1D-myo-inositol 4,5-bisphosphate (1-18:0, 2-18:3) [cytoplasm] <=> 1-phosphatidyl-1D-myo-inositol 4,5-bisphosphate (1-18:0, 2-18:3) [endoplasmic reticulum membrane] | several | - | - | -
1-phosphatidyl-1D-myo-inositol 4,5-bisphosphate (1-16:0, 2-16:1) transport, cytoplasm-endoplasmic reticulum membrane | 1-phosphatidyl-1D-myo-inositol 4,5-bisphosphate (1-16:0, 2-16:1) [cytoplasm] <=> 1-phosphatidyl-1D-myo-inositol 4,5-bisphosphate (1-16:0, 2-16:1) [endoplasmic reticulum membrane] | several | - | - | -
1-phosphatidyl-1D-myo-inositol 4,5-bisphosphate (1-18:0, 2-16:1) transport, cytoplasm-endoplasmic reticulum membrane | 1-phosphatidyl-1D-myo-inositol 4,5-bisphosphate (1-18:0, 2-16:1) [cytoplasm] <=> 1-phosphatidyl-1D-myo-inositol 4,5-bisphosphate (1-18:0, 2-16:1) [endoplasmic reticulum membrane] | several | - | - | -
1-phosphatidyl-1D-myo-inositol 4,5-bisphosphate (1-16:0, 2-18:1) transport, cytoplasm-nucleus | 1-phosphatidyl-1D-myo-inositol 4,5-bisphosphate (1-16:0, 2-18:1) [cytoplasm] <=> 1-phosphatidyl-1D-myo-inositol 4,5-bisphosphate (1-16:0, 2-18:1) [nucleus] | several | - | - | -
1-phosphatidyl-1D-myo-inositol 4,5-bisphosphate (1-16:0, 2-18:2) transport, cytoplasm-nucleus | 1-phosphatidyl-1D-myo-inositol 4,5-bisphosphate (1-16:0, 2-18:2) [cytoplasm] <=> 1-phosphatidyl-1D-myo-inositol 4,5-bisphosphate (1-16:0, 2-18:2) [nucleus] | several | - | - | -
1-phosphatidyl-1D-myo-inositol 4,5-bisphosphate (1-16:0, 2-18:3) transport, cytoplasm-nucleus | 1-phosphatidyl-1D-myo-inositol 4,5-bisphosphate (1-16:0, 2-18:3) [cytoplasm] <=> 1-phosphatidyl-1D-myo-inositol 4,5-bisphosphate (1-16:0, 2-18:3) [nucleus] | several | - | - | -
1-phosphatidyl-1D-myo-inositol 4,5-bisphosphate (1-18:0, 2-18:1) transport, cytoplasm-nucleus | 1-phosphatidyl-1D-myo-inositol 4,5-bisphosphate (1-18:0, 2-18:1) [cytoplasm] <=> 1-phosphatidyl-1D-myo-inositol 4,5-bisphosphate (1-18:0, 2-18:1) [nucleus] | several | - | - | -
1-phosphatidyl-1D-myo-inositol 4,5-bisphosphate (1-18:0, 2-18:2) transport, cytoplasm-nucleus | 1-phosphatidyl-1D-myo-inositol 4,5-bisphosphate (1-18:0, 2-18:2) [cytoplasm] <=> 1-phosphatidyl-1D-myo-inositol 4,5-bisphosphate (1-18:0, 2-18:2) [nucleus] | several | - | - | -
1-phosphatidyl-1D-myo-inositol 4,5-bisphosphate (1-18:0, 2-18:3) transport, cytoplasm-nucleus | 1-phosphatidyl-1D-myo-inositol 4,5-bisphosphate (1-18:0, 2-18:3) [cytoplasm] <=> 1-phosphatidyl-1D-myo-inositol 4,5-bisphosphate (1-18:0, 2-18:3) [nucleus] | several | - | - | -
1-phosphatidyl-1D-myo-inositol 4,5-bisphosphate (1-16:0, 2-16:1) transport, cytoplasm-nucleus | 1-phosphatidyl-1D-myo-inositol 4,5-bisphosphate (1-16:0, 2-16:1) [cytoplasm] <=> 1-phosphatidyl-1D-myo-inositol 4,5-bisphosphate (1-16:0, 2-16:1) [nucleus] | several | - | - | -
1-phosphatidyl-1D-myo-inositol 4,5-bisphosphate (1-18:0, 2-16:1) transport, cytoplasm-nucleus | 1-phosphatidyl-1D-myo-inositol 4,5-bisphosphate (1-18:0, 2-16:1) [cytoplasm] <=> 1-phosphatidyl-1D-myo-inositol 4,5-bisphosphate (1-18:0, 2-16:1) [nucleus] | several | - | - | -
1-phosphatidyl-1D-myo-inositol 4-phosphate (1-16:0, 2-18:1) transport, cell envelope-cytoplasm | 1-phosphatidyl-1D-myo-inositol 4-phosphate (1-16:0, 2-18:1) [cell envelope] <=> 1-phosphatidyl-1D-myo-inositol 4-phosphate (1-16:0, 2-18:1) [cytoplasm] | several | - | - | -
1-phosphatidyl-1D-myo-inositol 4-phosphate (1-16:0, 2-18:2) transport, cell envelope-cytoplasm | 1-phosphatidyl-1D-myo-inositol 4-phosphate (1-16:0, 2-18:2) [cell envelope] <=> 1-phosphatidyl-1D-myo-inositol 4-phosphate (1-16:0, 2-18:2) [cytoplasm] | several | - | - | -
1-phosphatidyl-1D-myo-inositol 4-phosphate (1-16:0, 2-18:3) transport, cell envelope-cytoplasm | 1-phosphatidyl-1D-myo-inositol 4-phosphate (1-16:0, 2-18:3) [cell envelope] <=> 1-phosphatidyl-1D-myo-inositol 4-phosphate (1-16:0, 2-18:3) [cytoplasm] | several | - | - | -
1-phosphatidyl-1D-myo-inositol 4-phosphate (1-18:0, 2-18:1) transport, cell envelope-cytoplasm | 1-phosphatidyl-1D-myo-inositol 4-phosphate (1-18:0, 2-18:1) [cell envelope] <=> 1-phosphatidyl-1D-myo-inositol 4-phosphate (1-18:0, 2-18:1) [cytoplasm] | several | - | - | -
1-phosphatidyl-1D-myo-inositol 4-phosphate (1-18:0, 2-18:2) transport, cell envelope-cytoplasm | 1-phosphatidyl-1D-myo-inositol 4-phosphate (1-18:0, 2-18:2) [cell envelope] <=> 1-phosphatidyl-1D-myo-inositol 4-phosphate (1-18:0, 2-18:2) [cytoplasm] | several | - | - | -
1-phosphatidyl-1D-myo-inositol 4-phosphate (1-18:0, 2-18:3) transport, cell envelope-cytoplasm | 1-phosphatidyl-1D-myo-inositol 4-phosphate (1-18:0, 2-18:3) [cell envelope] <=> 1-phosphatidyl-1D-myo-inositol 4-phosphate (1-18:0, 2-18:3) [cytoplasm] | several | - | - | -
1-phosphatidyl-1D-myo-inositol 4-phosphate (1-16:0, 2-16:1) transport, cell envelope-cytoplasm | 1-phosphatidyl-1D-myo-inositol 4-phosphate (1-16:0, 2-16:1) [cell envelope] <=> 1-phosphatidyl-1D-myo-inositol 4-phosphate (1-16:0, 2-16:1) [cytoplasm] | several | - | - | -
1-phosphatidyl-1D-myo-inositol 4-phosphate (1-18:0, 2-16:1) transport, cell envelope-cytoplasm | 1-phosphatidyl-1D-myo-inositol 4-phosphate (1-18:0, 2-16:1) [cell envelope] <=> 1-phosphatidyl-1D-myo-inositol 4-phosphate (1-18:0, 2-16:1) [cytoplasm] | several | - | - | -
1-phosphatidyl-1D-myo-inositol 4-phosphate (1-16:0, 2-18:1) transport, cell envelope-endoplasmic reticulum membrane | 1-phosphatidyl-1D-myo-inositol 4-phosphate (1-16:0, 2-18:1) [cell envelope] <=> 1-phosphatidyl-1D-myo-inositol 4-phosphate (1-16:0, 2-18:1) [endoplasmic reticulum membrane] | several | - | - | -
1-phosphatidyl-1D-myo-inositol 4-phosphate (1-16:0, 2-18:2) transport, cell envelope-endoplasmic reticulum membrane | 1-phosphatidyl-1D-myo-inositol 4-phosphate (1-16:0, 2-18:2) [cell envelope] <=> 1-phosphatidyl-1D-myo-inositol 4-phosphate (1-16:0, 2-18:2) [endoplasmic reticulum membrane] | several | - | - | -
1-phosphatidyl-1D-myo-inositol 4-phosphate (1-16:0, 2-18:3) transport, cell envelope-endoplasmic reticulum membrane | 1-phosphatidyl-1D-myo-inositol 4-phosphate (1-16:0, 2-18:3) [cell envelope] <=> 1-phosphatidyl-1D-myo-inositol 4-phosphate (1-16:0, 2-18:3) [endoplasmic reticulum membrane] | several | - | - | -
1-phosphatidyl-1D-myo-inositol 4-phosphate (1-18:0, 2-18:1) transport, cell envelope-endoplasmic reticulum membrane | 1-phosphatidyl-1D-myo-inositol 4-phosphate (1-18:0, 2-18:1) [cell envelope] <=> 1-phosphatidyl-1D-myo-inositol 4-phosphate (1-18:0, 2-18:1) [endoplasmic reticulum membrane] | several | - | - | -
1-phosphatidyl-1D-myo-inositol 4-phosphate (1-18:0, 2-18:2) transport, cell envelope-endoplasmic reticulum membrane | 1-phosphatidyl-1D-myo-inositol 4-phosphate (1-18:0, 2-18:2) [cell envelope] <=> 1-phosphatidyl-1D-myo-inositol 4-phosphate (1-18:0, 2-18:2) [endoplasmic reticulum membrane] | several | - | - | -
1-phosphatidyl-1D-myo-inositol 4-phosphate (1-18:0, 2-18:3) transport, cell envelope-endoplasmic reticulum membrane | 1-phosphatidyl-1D-myo-inositol 4-phosphate (1-18:0, 2-18:3) [cell envelope] <=> 1-phosphatidyl-1D-myo-inositol 4-phosphate (1-18:0, 2-18:3) [endoplasmic reticulum membrane] | several | - | - | -
1-phosphatidyl-1D-myo-inositol 4-phosphate (1-16:0, 2-16:1) transport, cell envelope-endoplasmic reticulum membrane | 1-phosphatidyl-1D-myo-inositol 4-phosphate (1-16:0, 2-16:1) [cell envelope] <=> 1-phosphatidyl-1D-myo-inositol 4-phosphate (1-16:0, 2-16:1) [endoplasmic reticulum membrane] | several | - | - | -
1-phosphatidyl-1D-myo-inositol 4-phosphate (1-18:0, 2-16:1) transport, cell envelope-endoplasmic reticulum membrane | 1-phosphatidyl-1D-myo-inositol 4-phosphate (1-18:0, 2-16:1) [cell envelope] <=> 1-phosphatidyl-1D-myo-inositol 4-phosphate (1-18:0, 2-16:1) [endoplasmic reticulum membrane] | several | - | - | -
diglyceride (1-16:0, 2-18:1) transport, ER membrane-lipid particle | diglyceride (1-16:0, 2-18:1) [endoplasmic reticulum membrane] <=> diglyceride (1-16:0, 2-18:1) [lipid particle] | several | - | - | -
diglyceride (1-16:0, 2-18:2) transport, ER membrane-lipid particle | diglyceride (1-16:0, 2-18:2) [endoplasmic reticulum membrane] <=> diglyceride (1-16:0, 2-18:2) [lipid particle] | several | - | - | -
diglyceride (1-16:0, 2-18:3) transport, ER membrane-lipid particle | diglyceride (1-16:0, 2-18:3) [endoplasmic reticulum membrane] <=> diglyceride (1-16:0, 2-18:3) [lipid particle] | several | - | - | -
diglyceride (1-18:0, 2-18:1) transport, ER membrane-lipid particle | diglyceride (1-18:0, 2-18:1) [endoplasmic reticulum membrane] <=> diglyceride (1-18:0, 2-18:1) [lipid particle] | several | - | - | -
diglyceride (1-18:0, 2-18:2) transport, ER membrane-lipid particle | diglyceride (1-18:0, 2-18:2) [endoplasmic reticulum membrane] <=> diglyceride (1-18:0, 2-18:2) [lipid particle] | several | - | - | -
diglyceride (1-18:0, 2-18:3) transport, ER membrane-lipid particle | diglyceride (1-18:0, 2-18:3) [endoplasmic reticulum membrane] <=> diglyceride (1-18:0, 2-18:3) [lipid particle] | several | - | - | -
diglyceride (1-16:0, 2-16:1) transport, ER membrane-lipid particle | diglyceride (1-16:0, 2-16:1) [endoplasmic reticulum membrane] <=> diglyceride (1-16:0, 2-16:1) [lipid particle] | several | - | - | -
diglyceride (1-18:0, 2-16:1) transport, ER membrane-lipid particle | diglyceride (1-18:0, 2-16:1) [endoplasmic reticulum membrane] <=> diglyceride (1-18:0, 2-16:1) [lipid particle] | several | - | - | -
diglyceride (1-16:0, 2-18:1) transport, ER membrane-mitochondrial membrane | diglyceride (1-16:0, 2-18:1) [endoplasmic reticulum membrane] <=> diglyceride (1-16:0, 2-18:1) [mitochondrial membrane] | several | - | - | -
diglyceride (1-16:0, 2-18:2) transport, ER membrane-mitochondrial membrane | diglyceride (1-16:0, 2-18:2) [endoplasmic reticulum membrane] <=> diglyceride (1-16:0, 2-18:2) [mitochondrial membrane] | several | - | - | -
diglyceride (1-16:0, 2-18:3) transport, ER membrane-mitochondrial membrane | diglyceride (1-16:0, 2-18:3) [endoplasmic reticulum membrane] <=> diglyceride (1-16:0, 2-18:3) [mitochondrial membrane] | several | - | - | -
diglyceride (1-18:0, 2-18:1) transport, ER membrane-mitochondrial membrane | diglyceride (1-18:0, 2-18:1) [endoplasmic reticulum membrane] <=> diglyceride (1-18:0, 2-18:1) [mitochondrial membrane] | several | - | - | -

Subsystem: Transport